Biosynthesis of amino acids - Mycobacterium tuberculosis variant bovis BCG Korea 1168P
KEGG pathway mbk01230
Organism: Mycobacterium tuberculosis variant bovis BCG Korea 1168P (Prokaryotes > Bacteria > Actinomycetota > Mycobacterium)
Genes are placed on KEGG's reference pathway by orthology. The organism may not use every step.
Only part of this genome's gene assignments is listed here.
Class: Pathway map

This map presents a modular architecture of the biosynthesis pathways of twenty amino acids, which may be viewed as consisting of the core part and its extensions. The core part is the KEGG module for conversion of three-carbon compounds from glyceraldehyde-3P to pyruvate, together with the pathways around serine and glycine. This KEGG module is the most conserved one in the KEGG MODULE database and is found in almost all the completely sequenced genomes. The extensions are the pathways containing the reaction modules RM001, RM033, RM032, and RM002 for biosynthesis of branched-chain amino acids (left) and basic amino acids (bottom), and the pathways for biosynthesis of histidine and aromatic amino acids (top right). It is interesting to note that the so-called essential amino acids that cannot be synthesized in human and other organisms generally appear in these extensions. Furthermore, the bottom extension of basic amino acids appears to be most divergent containing multiple pathways for lysine biosynthesis and multiple gene sets for arginine biosynthesis.

[Valine/isoleucine biosynthesis, pyruvate => valine / 2-oxobutanoate => isoleucine (module M00019, complete in this genome)]
1) Pyruvate => (S)-2-Acetolactate. (S)-2-Acetolactate + CO2 <=> 2 Pyruvate (R00226, EC 2.2.1.6). Catalysed by acetolactate synthase I/II/III large subunit: K60_031140, K60_036060, K60_036440; acetolactate synthase I/III small subunit: K60_031130.
2) (S)-2-Acetolactate <=> 3-Hydroxy-3-methyl-2-oxobutanoic acid (R05071, EC 1.1.1.86). Catalysed by ketol-acid reductoisomerase: K60_031120.
3) 3-Hydroxy-3-methyl-2-oxobutanoic acid => (R)-2,3-Dihydroxy-3-methylbutanoate. (R)-2,3-Dihydroxy-3-methylbutanoate + NADP+ <=> 3-Hydroxy-3-methyl-2-oxobutanoic acid + NADPH + H+ (R04440, EC 1.1.1.86). Catalysed by ketol-acid reductoisomerase: K60_031120.
- Alternative to steps 2-3: (S)-2-Acetolactate => (R)-2,3-Dihydroxy-3-methylbutanoate. (R)-2,3-Dihydroxy-3-methylbutanoate + NADP+ <=> (S)-2-Acetolactate + NADPH + H+ (R04439, EC 1.1.1.86). Catalysed by ketol-acid reductoisomerase: K60_031120.
4) (R)-2,3-Dihydroxy-3-methylbutanoate => 3-Methyl-2-oxobutanoic acid. (R)-2,3-Dihydroxy-3-methylbutanoate <=> 3-Methyl-2-oxobutanoic acid + H2O (R04441, EC 4.2.1.9). Catalysed by dihydroxy-acid dehydratase: K60_002090.
5) 3-Methyl-2-oxobutanoic acid <=> L-Valine. L-Valine + 2-Oxoglutarate <=> 3-Methyl-2-oxobutanoic acid + L-Glutamate (R01214, EC 2.6.1.42). Catalysed by branched-chain amino acid aminotransferase: K60_022920.
6) New starting compound: 2-Oxobutanoate => (S)-2-Aceto-2-hydroxybutanoate. Pyruvate + 2-Oxobutanoate <=> (S)-2-Aceto-2-hydroxybutanoate + CO2 (R08648, EC 2.2.1.6). Catalysed by acetolactate synthase I/II/III large subunit: K60_031140, K60_036060, K60_036440; acetolactate synthase I/III small subunit: K60_031130.
7) (S)-2-Aceto-2-hydroxybutanoate <=> (R)-3-Hydroxy-3-methyl-2-oxopentanoate (R05069, EC 1.1.1.86). Catalysed by ketol-acid reductoisomerase: K60_031120.
8) (R)-3-Hydroxy-3-methyl-2-oxopentanoate => (R)-2,3-Dihydroxy-3-methylpentanoate. (R)-2,3-Dihydroxy-3-methylpentanoate + NADP+ <=> (R)-3-Hydroxy-3-methyl-2-oxopentanoate + NADPH + H+ (R05068, EC 1.1.1.86). Catalysed by ketol-acid reductoisomerase: K60_031120.
9) (R)-2,3-Dihydroxy-3-methylpentanoate => (S)-3-Methyl-2-oxopentanoic acid. (R)-2,3-Dihydroxy-3-methylpentanoate <=> (S)-3-Methyl-2-oxopentanoic acid + H2O (R05070, EC 4.2.1.9). Catalysed by dihydroxy-acid dehydratase: K60_002090.
10) (S)-3-Methyl-2-oxopentanoic acid <=> L-Isoleucine. L-Isoleucine + 2-Oxoglutarate <=> (S)-3-Methyl-2-oxopentanoic acid + L-Glutamate (R02199, EC 2.6.1.42). Catalysed by branched-chain amino acid aminotransferase: K60_022920.

[Lysine biosynthesis, succinyl-DAP pathway, aspartate => lysine (module M00016, complete in this genome)]
1) L-Aspartate => 4-Phospho-L-aspartate. ATP + L-Aspartate <=> ADP + 4-Phospho-L-aspartate (R00480, EC 2.7.2.4). Catalysed by aspartate kinase: K60_038490.
2) 4-Phospho-L-aspartate => L-Aspartate 4-semialdehyde. L-Aspartate 4-semialdehyde + Orthophosphate + NADP+ <=> 4-Phospho-L-aspartate + NADPH + H+ (R02291, EC 1.2.1.11). Catalysed by aspartate-semialdehyde dehydrogenase: K60_038480.
3) L-Aspartate 4-semialdehyde => (2S,4S)-4-Hydroxy-2,3,4,5-tetrahydrodipicolinate. L-Aspartate 4-semialdehyde + Pyruvate <=> (2S,4S)-4-Hydroxy-2,3,4,5-tetrahydrodipicolinate + H2O (R10147, EC 4.3.3.7). Catalysed by 4-hydroxy-tetrahydrodipicolinate synthase: K60_028470.
4) (2S,4S)-4-Hydroxy-2,3,4,5-tetrahydrodipicolinate => 2,3,4,5-Tetrahydrodipicolinate. 2,3,4,5-Tetrahydrodipicolinate + NAD+ + H2O <=> (2S,4S)-4-Hydroxy-2,3,4,5-tetrahydrodipicolinate + NADH + H+ (R04198, EC 1.17.1.8). Catalysed by 4-hydroxy-tetrahydrodipicolinate reductase: K60_028690. Alternatively: 2,3,4,5-Tetrahydrodipicolinate + NADP+ + H2O <=> (2S,4S)-4-Hydroxy-2,3,4,5-tetrahydrodipicolinate + NADPH + H+ (R04199, EC 1.17.1.8). Catalysed by 4-hydroxy-tetrahydrodipicolinate reductase: K60_028690.
5) 2,3,4,5-Tetrahydrodipicolinate => N-Succinyl-2-L-amino-6-oxoheptanedioate. Succinyl-CoA + 2,3,4,5-Tetrahydrodipicolinate + H2O <=> CoA + N-Succinyl-2-L-amino-6-oxoheptanedioate (R04365, EC 2.3.1.117). Catalysed by 2,3,4,5-tetrahydropyridine-2,6-dicarboxylate N-succinyltransferase: K60_012910.
6) N-Succinyl-2-L-amino-6-oxoheptanedioate => N-Succinyl-LL-2,6-diaminoheptanedioate. N-Succinyl-LL-2,6-diaminoheptanedioate + 2-Oxoglutarate <=> N-Succinyl-2-L-amino-6-oxoheptanedioate + L-Glutamate (R04475, EC 2.6.1.17). Catalysed by acetylornithine/N-succinyldiaminopimelate aminotransferase: K60_017400; N-succinyldiaminopimelate aminotransferase: K60_009160.
7) N-Succinyl-LL-2,6-diaminoheptanedioate => LL-2,6-Diaminoheptanedioate. N-Succinyl-LL-2,6-diaminoheptanedioate + H2O <=> Succinate + LL-2,6-Diaminoheptanedioate (R02734, EC 3.5.1.18). Catalysed by succinyl-diaminopimelate desuccinylase: K60_012920.
8) LL-2,6-Diaminoheptanedioate <=> meso-2,6-Diaminoheptanedioate (R02735, EC 5.1.1.7). Catalysed by diaminopimelate epimerase: K60_028180.
9) meso-2,6-Diaminoheptanedioate => L-Lysine. meso-2,6-Diaminoheptanedioate <=> L-Lysine + CO2 (R00451, EC 4.1.1.20). Catalysed by diaminopimelate decarboxylase: K60_013870.

[Methionine biosynthesis, aspartate => homoserine => methionine (module M00017, complete in this genome)]
1) L-Aspartate => 4-Phospho-L-aspartate. Reaction R00480 (K60_038490), as in step 1 of module M00016.
2) 4-Phospho-L-aspartate => L-Aspartate 4-semialdehyde. Reaction R02291 (K60_038480), as in step 2 of module M00016.
3) L-Aspartate 4-semialdehyde => L-Homoserine. L-Homoserine + NAD+ <=> L-Aspartate 4-semialdehyde + NADH + H+ (R01773, EC 1.1.1.3). Catalysed by homoserine dehydrogenase: K60_013880. Alternatively: L-Homoserine + NADP+ <=> L-Aspartate 4-semialdehyde + NADPH + H+ (R01775, EC 1.1.1.3). Catalysed by homoserine dehydrogenase: K60_013880.
4) L-Homoserine => O-Succinyl-L-homoserine. Succinyl-CoA + L-Homoserine <=> CoA + O-Succinyl-L-homoserine (R01777, EC 2.3.1.46). Catalysed by homoserine O-acetyltransferase/O-succinyltransferase: K60_034770.
5) O-Succinyl-L-homoserine => L-Cystathionine. O-Succinyl-L-homoserine + L-Cysteine <=> L-Cystathionine + Succinate (R03260, EC 2.5.1.48). Catalysed by cystathionine gamma-synthase: K60_011590.
6) From the product of step 3: L-Homoserine => O-Phospho-L-homoserine. ATP + L-Homoserine <=> ADP + O-Phospho-L-homoserine (R01771, EC 2.7.1.39). Catalysed by homoserine kinase: K60_013910.
7) O-Phospho-L-homoserine => L-Cystathionine. Reaction R13363.
8) L-Cystathionine => L-Homocysteine. L-Cystathionine + H2O <=> L-Homocysteine + Ammonia + Pyruvate (R01286, EC 4.4.1.13). Catalysed by cysteine-S-conjugate beta-lyase: K60_000840, K60_023770.
9) L-Homocysteine => L-Methionine. 5-Methyltetrahydrofolate + L-Homocysteine <=> Tetrahydrofolate + L-Methionine (R00946, EC 2.1.1.13). Catalysed by 5-methyltetrahydrofolate--homocysteine methyltransferase: K60_022040. Alternatively: 5-Methyltetrahydropteroyltri-L-glutamate + L-Homocysteine <=> Tetrahydropteroyltri-L-glutamate + L-Methionine (R04405, EC 2.1.1.14). Catalysed by 5-methyltetrahydropteroyltriglutamate--homocysteine methyltransferase: K60_012190.

[Histidine biosynthesis, PRPP => histidine (module M00026, complete in this genome)]
1) 5-Phospho-alpha-D-ribose 1-diphosphate => 1-(5-Phospho-D-ribosyl)-ATP. 1-(5-Phospho-D-ribosyl)-ATP + Diphosphate <=> ATP + 5-Phospho-alpha-D-ribose 1-diphosphate (R01071, EC 2.4.2.17). Catalysed by ATP phosphoribosyltransferase: K60_022010.
2) 1-(5-Phospho-D-ribosyl)-ATP => Phosphoribosyl-AMP. 1-(5-Phospho-D-ribosyl)-ATP + H2O <=> Phosphoribosyl-AMP + Diphosphate (R04035, EC 3.6.1.31). Catalysed by phosphoribosyl-ATP pyrophosphohydrolase: K60_022020.
3) Phosphoribosyl-AMP => 5-(5-Phospho-D-ribosylaminoformimino)-1-(5-phosphoribosyl)-imidazole-4-carboxamide. Phosphoribosyl-AMP + H2O <=> 5-(5-Phospho-D-ribosylaminoformimino)-1-(5-phosphoribosyl)-imidazole-4-carboxamide (R04037, EC 3.5.4.19). Catalysed by phosphoribosyl-AMP cyclohydrolase: K60_016890.
4) 5-(5-Phospho-D-ribosylaminoformimino)-1-(5-phosphoribosyl)-imidazole-4-carboxamide <=> N-(5'-Phospho-D-1'-ribulosylformimino)-5-amino-1-(5''-phospho-D-ribosyl)-4-imidazolecarboxamide (R04640, EC 5.3.1.16). Catalysed by phosphoribosyl isomerase A: K60_016860.
5) N-(5'-Phospho-D-1'-ribulosylformimino)-5-amino-1-(5''-phospho-D-ribosyl)-4-imidazolecarboxamide => D-erythro-1-(Imidazol-4-yl)glycerol 3-phosphate. N-(5'-Phospho-D-1'-ribulosylformimino)-5-amino-1-(5''-phospho-D-ribosyl)-4-imidazolecarboxamide + L-Glutamine <=> D-erythro-1-(Imidazol-4-yl)glycerol 3-phosphate + 1-(5'-Phosphoribosyl)-5-amino-4-imidazolecarboxamide + L-Glutamate (R04558, EC 4.3.2.10). Catalysed by imidazole glycerol-phosphate synthase subunit HisF: K60_016880; imidazole glycerol-phosphate synthase subunit HisH: K60_016850.
6) D-erythro-1-(Imidazol-4-yl)glycerol 3-phosphate => 3-(Imidazol-4-yl)-2-oxopropyl phosphate. D-erythro-1-(Imidazol-4-yl)glycerol 3-phosphate <=> 3-(Imidazol-4-yl)-2-oxopropyl phosphate + H2O (R03457, EC 4.2.1.19). Catalysed by imidazoleglycerol-phosphate dehydratase: K60_016840.
7) 3-(Imidazol-4-yl)-2-oxopropyl phosphate => L-Histidinol phosphate. L-Histidinol phosphate + 2-Oxoglutarate <=> 3-(Imidazol-4-yl)-2-oxopropyl phosphate + L-Glutamate (R03243, EC 2.6.1.9). Catalysed by histidinol-phosphate aminotransferase: K60_016830, K60_023150, K60_039130.
8) L-Histidinol phosphate => L-Histidinol. L-Histidinol phosphate + H2O <=> L-Histidinol + Orthophosphate (R03013, EC 3.1.3.15). Catalysed by histidinol-phosphatase: K60_032560.
9) L-Histidinol => L-Histidinal. L-Histidinol + NAD+ <=> L-Histidinal + NADH + H+ (R03012, EC 1.1.1.23). Catalysed by histidinol dehydrogenase: K60_016820.
10) L-Histidinal => L-Histidine. L-Histidinal + H2O + NAD+ <=> L-Histidine + NADH + H+ (R01163, EC 1.1.1.23). Catalysed by histidinol dehydrogenase: K60_016820.

[Glycolysis, core module involving three-carbon compounds (module M00002, complete in this genome)]
1) Glycerone phosphate <=> D-Glyceraldehyde 3-phosphate. D-Glyceraldehyde 3-phosphate <=> Glycerone phosphate (R01015, EC 5.3.1.1). Catalysed by triosephosphate isomerase (TIM): K60_015400.
2) D-Glyceraldehyde 3-phosphate <=> 3-Phospho-D-glyceroyl phosphate. D-Glyceraldehyde 3-phosphate + Orthophosphate + NAD+ <=> 3-Phospho-D-glyceroyl phosphate + NADH + H+ (R01061, EC 1.2.1.12). Catalysed by glyceraldehyde 3-phosphate dehydrogenase (phosphorylating): K60_015380.
3) 3-Phospho-D-glyceroyl phosphate <=> 3-Phospho-D-glycerate. ATP + 3-Phospho-D-glycerate <=> ADP + 3-Phospho-D-glyceroyl phosphate (R01512, EC 2.7.2.3). Catalysed by phosphoglycerate kinase: K60_015390.
4) 3-Phospho-D-glycerate <=> 2-Phospho-D-glycerate. 2-Phospho-D-glycerate <=> 3-Phospho-D-glycerate (R01518, EC 5.4.2.11). Catalysed by 2,3-bisphosphoglycerate-dependent phosphoglycerate mutase: K60_005160.
5) 2-Phospho-D-glycerate <=> Phosphoenolpyruvate. 2-Phospho-D-glycerate <=> Phosphoenolpyruvate + H2O (R00658, EC 4.2.1.11). Catalysed by enolase 1/2/3: K60_010950.
6) Phosphoenolpyruvate => Pyruvate. ATP + Pyruvate <=> ADP + Phosphoenolpyruvate (R00200, EC 2.7.1.40). Catalysed by pyruvate kinase: K60_017000.

[Ornithine biosynthesis, glutamate => ornithine (module M00028, complete in this genome)]
1) L-Glutamate => N-Acetyl-L-glutamate. Acetyl-CoA + L-Glutamate <=> CoA + N-Acetyl-L-glutamate (R00259, EC 2.3.1.1). Catalysed by amino-acid N-acetyltransferase: K60_028420; glutamate N-acetyltransferase / amino-acid N-acetyltransferase: K60_017380; N-acetylglutamate synthase: K60_004520.
2) N-Acetyl-L-glutamate => N-Acetyl-L-glutamate 5-phosphate. ATP + N-Acetyl-L-glutamate <=> ADP + N-Acetyl-L-glutamate 5-phosphate (R02649, EC 2.7.2.8). Catalysed by acetylglutamate kinase: K60_017390.
3) N-Acetyl-L-glutamate 5-phosphate => N-Acetyl-L-glutamate 5-semialdehyde. N-Acetyl-L-glutamate 5-semialdehyde + Orthophosphate + NADP+ <=> N-Acetyl-L-glutamate 5-phosphate + NADPH + H+ (R03443, EC 1.2.1.38). Catalysed by N-acetyl-gamma-glutamyl-phosphate reductase: K60_017370.
4) N-Acetyl-L-glutamate 5-semialdehyde => N-Acetylornithine. N-Acetylornithine + 2-Oxoglutarate <=> N-Acetyl-L-glutamate 5-semialdehyde + L-Glutamate (R02283, EC 2.6.1.11). Catalysed by acetylornithine/N-succinyldiaminopimelate aminotransferase: K60_017400.
5) N-Acetylornithine => L-Ornithine. N-Acetylornithine + L-Glutamate <=> L-Ornithine + N-Acetyl-L-glutamate (R02282, EC 2.3.1.35). Catalysed by glutamate N-acetyltransferase / amino-acid N-acetyltransferase: K60_017380.

[Pentose phosphate pathway, non-oxidative phase, fructose-6P => ribose-5P (module M00007, complete in this genome)]
1) D-Fructose 6-phosphate + D-Glyceraldehyde 3-phosphate <=> D-Erythrose 4-phosphate + D-Xylulose 5-phosphate (R01067, EC 2.2.1.1). Catalysed by transketolase: K60_015550.
2) D-Erythrose 4-phosphate + D-Fructose 6-phosphate <=> Sedoheptulose 7-phosphate + D-Glyceraldehyde 3-phosphate. Sedoheptulose 7-phosphate + D-Glyceraldehyde 3-phosphate <=> D-Erythrose 4-phosphate + D-Fructose 6-phosphate (R08575, EC 2.2.1.2). Catalysed by transaldolase: K60_015540.
3) Sedoheptulose 7-phosphate + D-Glyceraldehyde 3-phosphate <=> D-Ribose 5-phosphate + D-Xylulose 5-phosphate (R01641, EC 2.2.1.1). Catalysed by transketolase: K60_015550.
4) D-Xylulose 5-phosphate <=> D-Ribulose 5-phosphate. D-Ribulose 5-phosphate <=> D-Xylulose 5-phosphate (R01529, EC 5.1.3.1). Catalysed by ribulose-phosphate 3-epimerase: K60_015110.
5) D-Ribulose 5-phosphate <=> D-Ribose 5-phosphate. D-Ribose 5-phosphate <=> D-Ribulose 5-phosphate (R01056, EC 5.3.1.6). Catalysed by ribose 5-phosphate isomerase B: K60_025600.

[Serine biosynthesis, glycerate-3P => serine (module M00020, complete in this genome)]
1) 3-Phospho-D-glycerate <=> 3-Phosphonooxypyruvate. 3-Phospho-D-glycerate + NAD+ <=> 3-Phosphonooxypyruvate + NADH + H+ (R01513, EC 1.1.1.95). Catalysed by D-3-phosphoglycerate dehydrogenase / 2-oxoglutarate reductase: K60_007760, K60_031060.
2) 3-Phosphonooxypyruvate <=> O-Phospho-L-serine. O-Phospho-L-serine + 2-Oxoglutarate <=> 3-Phosphonooxypyruvate + L-Glutamate (R04173, EC 2.6.1.52). Catalysed by phosphoserine aminotransferase: K60_009430.
3) O-Phospho-L-serine => L-Serine. O-Phospho-L-serine + H2O <=> L-Serine + Orthophosphate (R00582, EC 3.1.3.3). Catalysed by phosphoserine phosphatase: K60_031550.

[Citrate cycle, first carbon oxidation, oxaloacetate => 2-oxoglutarate (module M00010, complete in this genome)]
1) Oxaloacetate + Acetyl-CoA => Citrate. Citrate + CoA <=> Acetyl-CoA + H2O + Oxaloacetate (R00351, EC 2.3.3.1, 2.3.3.5). Catalysed by citrate synthase: K60_009500, K60_009570, K60_012170.
2) Citrate => Isocitrate. Citrate <=> cis-Aconitate + H2O (R01325, EC 4.2.1.3). Catalysed by aconitate hydratase: K60_015820. Then: Isocitrate <=> cis-Aconitate + H2O (R01900, EC 4.2.1.3). Catalysed by aconitate hydratase: K60_015820. Alternatively: Citrate <=> Isocitrate (R01324, EC 4.2.1.3). Catalysed by aconitate hydratase: K60_015820.
3) Isocitrate => 2-Oxoglutarate. Isocitrate + NADP+ <=> Oxalosuccinate + NADPH + H+ (R01899, EC 1.1.1.42). Catalysed by isocitrate dehydrogenase: K60_000730, K60_034740. Then: Oxalosuccinate <=> 2-Oxoglutarate + CO2 (R00268, EC 1.1.1.42). Catalysed by isocitrate dehydrogenase: K60_000730, K60_034740. Alternatively: Isocitrate + NADP+ <=> 2-Oxoglutarate + CO2 + NADPH + H+ (R00267, EC 1.1.1.42). Catalysed by isocitrate dehydrogenase: K60_000730, K60_034740.

[Proline biosynthesis, glutamate => proline (module M00015, complete in this genome)]
1) L-Glutamate => L-Glutamyl 5-phosphate. ATP + L-Glutamate <=> ADP + L-Glutamyl 5-phosphate (R00239, EC 2.7.2.11). Catalysed by glutamate 5-kinase: K60_025350.
2) L-Glutamyl 5-phosphate => L-Glutamate 5-semialdehyde. L-Glutamate 5-semialdehyde + Orthophosphate + NADP+ <=> L-Glutamyl 5-phosphate + NADPH + H+ (R03313, EC 1.2.1.41). Catalysed by glutamate-5-semialdehyde dehydrogenase: K60_025190.
3) L-Glutamate 5-semialdehyde => (S)-1-Pyrroline-5-carboxylate. L-Glutamate 5-semialdehyde <=> (S)-1-Pyrroline-5-carboxylate + H2O (R03314). Non-enzymatic.
4) (S)-1-Pyrroline-5-carboxylate => L-Proline. L-Proline + NADP+ <=> (S)-1-Pyrroline-5-carboxylate + NADPH + H+ (R01251, EC 1.5.1.2). Catalysed by pyrroline-5-carboxylate reductase: K60_005280.

[Arginine biosynthesis, ornithine => arginine (module M00844, complete in this genome)]
1) Carbamoyl phosphate + L-Ornithine => L-Citrulline. Carbamoyl phosphate + L-Ornithine <=> Orthophosphate + L-Citrulline (R01398, EC 2.1.3.3). Catalysed by ornithine carbamoyltransferase: K60_017410.
2) L-Citrulline + L-Aspartate => N-(L-Arginino)succinate. ATP + L-Citrulline + L-Aspartate <=> AMP + Diphosphate + N-(L-Arginino)succinate (R01954, EC 6.3.4.5). Catalysed by argininosuccinate synthase: K60_017430.
3) N-(L-Arginino)succinate => L-Arginine + Fumarate. N-(L-Arginino)succinate <=> Fumarate + L-Arginine (R01086, EC 4.3.2.1). Catalysed by argininosuccinate lyase: K60_017440.

[Cysteine biosynthesis, serine => cysteine (module M00021, complete in this genome)]
1) L-Serine => O-Acetyl-L-serine. L-Serine + Acetyl-CoA <=> O-Acetyl-L-serine + CoA (R00586, EC 2.3.1.30). Catalysed by serine O-acetyltransferase: K60_024280.
2) O-Acetyl-L-serine + Hydrogen sulfide => L-Cysteine. O-Acetyl-L-serine + Hydrogen sulfide <=> L-Cysteine + Acetate (R00897, EC 2.5.1.47). Catalysed by cysteine synthase: K60_024270, K60_038220.

[Shikimate pathway, phosphoenolpyruvate + erythrose-4P => chorismate (module M00022, partly present)]
1) Phosphoenolpyruvate + D-Erythrose 4-phosphate => 2-Dehydro-3-deoxy-D-arabino-heptonate 7-phosphate. Phosphoenolpyruvate + D-Erythrose 4-phosphate + H2O <=> 2-Dehydro-3-deoxy-D-arabino-heptonate 7-phosphate + Orthophosphate (R01826, EC 2.5.1.54). Catalysed by 3-deoxy-7-phosphoheptulonate synthase: K60_022590.
2) 2-Dehydro-3-deoxy-D-arabino-heptonate 7-phosphate => 3-Dehydroquinate. 2-Dehydro-3-deoxy-D-arabino-heptonate 7-phosphate <=> 3-Dehydroquinate + Orthophosphate (R03083, EC 4.2.3.4). Catalysed by 3-dehydroquinate synthase: K60_026380.
3) 3-Dehydroquinate => 3-Dehydroshikimate. 3-Dehydroquinate <=> 3-Dehydroshikimate + H2O (R03084, EC 4.2.1.10). Catalysed by 3-dehydroquinate dehydratase II: K60_026370.
4) 3-Dehydroshikimate => Shikimate. Reaction R02413.
5) Shikimate => Shikimate 3-phosphate. ATP + Shikimate <=> ADP + Shikimate 3-phosphate (R02412, EC 2.7.1.71). Catalysed by shikimate kinase: K60_026390.
6) Shikimate 3-phosphate => 5-O-(1-Carboxyvinyl)-3-phosphoshikimate. Phosphoenolpyruvate + Shikimate 3-phosphate <=> Orthophosphate + 5-O-(1-Carboxyvinyl)-3-phosphoshikimate (R03460, EC 2.5.1.19). Catalysed by 3-phosphoshikimate 1-carboxyvinyltransferase: K60_033570, K60_040890, K60_041230.
7) 5-O-(1-Carboxyvinyl)-3-phosphoshikimate => Chorismate. 5-O-(1-Carboxyvinyl)-3-phosphoshikimate <=> Chorismate + Orthophosphate (R01714, EC 4.2.3.5). Catalysed by chorismate synthase: K60_026400.

[Tryptophan biosynthesis, chorismate => tryptophan (module M00023, partly present)]
1) Chorismate => Anthranilate. Chorismate + Ammonia <=> Anthranilate + Pyruvate + H2O (R00985, EC 4.1.3.27). Catalysed by anthranilate synthase component I: K60_016920. Alternatively: Chorismate + L-Glutamine <=> Anthranilate + Pyruvate + L-Glutamate (R00986, EC 4.1.3.27). Catalysed by anthranilate synthase component I: K60_016920.
2) Anthranilate => N-(5-Phospho-D-ribosyl)anthranilate. N-(5-Phospho-D-ribosyl)anthranilate + Diphosphate <=> Anthranilate + 5-Phospho-alpha-D-ribose 1-diphosphate (R01073, EC 2.4.2.18). Catalysed by anthranilate phosphoribosyltransferase: K60_022740.
3) N-(5-Phospho-D-ribosyl)anthranilate <=> 1-(2-Carboxyphenylamino)-1-deoxy-D-ribulose 5-phosphate (R03509, EC 5.3.1.24). Catalysed by phosphoribosyl isomerase A: K60_016860.
4) 1-(2-Carboxyphenylamino)-1-deoxy-D-ribulose 5-phosphate => Indoleglycerol phosphate. 1-(2-Carboxyphenylamino)-1-deoxy-D-ribulose 5-phosphate <=> Indoleglycerol phosphate + CO2 + H2O (R03508, EC 4.1.1.48). Catalysed by indole-3-glycerol phosphate synthase: K60_016940.
5) Indoleglycerol phosphate => L-Tryptophan. L-Serine + Indoleglycerol phosphate <=> L-Tryptophan + D-Glyceraldehyde 3-phosphate + H2O (R02722, EC 4.2.1.20). Catalysed by tryptophan synthase alpha chain: K60_016960; tryptophan synthase beta chain: K60_016950.

[Phenylalanine biosynthesis, chorismate => phenylpyruvate => phenylalanine (module M00024, partly present)]
1) Chorismate <=> Prephenate (R01715, EC 5.4.99.5). Catalysed by chorismate mutase: K60_010160, K60_019740.
2) Prephenate => Phenylpyruvate. Prephenate <=> Phenylpyruvate + H2O + CO2 (R01373, EC 4.2.1.51). Catalysed by prephenate dehydratase: K60_039820.
3) Phenylpyruvate => L-Phenylalanine. L-Phenylalanine + 2-Oxoglutarate <=> Phenylpyruvate + L-Glutamate (R00694, EC 2.6.1.9). Catalysed by histidinol-phosphate aminotransferase: K60_016830, K60_023150, K60_039130.

[Tyrosine biosynthesis, chorismate => HPP => tyrosine (module M00025, partly present)]
1) Chorismate => Prephenate. Reaction R01715 (K60_010160, K60_019740), as in step 1 of module M00024.
2) Prephenate => 3-(4-Hydroxyphenyl)pyruvate. Prephenate + NAD+ <=> 3-(4-Hydroxyphenyl)pyruvate + CO2 + NADH + H+ (R01728, EC 1.3.1.12). Catalysed by prephenate dehydrogenase: K60_038930.
3) 3-(4-Hydroxyphenyl)pyruvate => L-Tyrosine. L-Tyrosine + 2-Oxoglutarate <=> 3-(4-Hydroxyphenyl)pyruvate + L-Glutamate (R00734, EC 2.6.1.9). Catalysed by histidinol-phosphate aminotransferase: K60_016830, K60_023150, K60_039130.

[Isoleucine biosynthesis, pyruvate => 2-oxobutanoate (module M00535, partly present)]
1) Pyruvate => (R)-2-Methylmalate. Reaction R07399.
2) (R)-2-Methylmalate => 2-Methylmaleate. (R)-2-Methylmalate <=> 2-Methylmaleate + H2O (R03896, EC 4.2.1.35). Catalysed by 3-isopropylmalate/(R)-2-methylmalate dehydratase large subunit: K60_030980; 3-isopropylmalate/(R)-2-methylmalate dehydratase small subunit: K60_030970.
3) 2-Methylmaleate => D-erythro-3-Methylmalate. 2-Methylmaleate + H2O <=> D-erythro-3-Methylmalate (R03898, EC 4.2.1.35). Catalysed by 3-isopropylmalate/(R)-2-methylmalate dehydratase large subunit: K60_030980; 3-isopropylmalate/(R)-2-methylmalate dehydratase small subunit: K60_030970.
4) D-erythro-3-Methylmalate => 2-Oxobutanoate. 2-Oxobutanoate + CO2 + NADH + H+ <=> D-erythro-3-Methylmalate + NAD+ (R00994, EC 1.1.1.85). Catalysed by 3-isopropylmalate dehydrogenase: K60_031050.

[Formaldehyde assimilation, ribulose monophosphate pathway (module M00345, partly present)]
1) D-Ribulose 5-phosphate + Formaldehyde <=> D-arabino-Hex-3-ulose 6-phosphate. Reaction R05338.
2) D-arabino-Hex-3-ulose 6-phosphate <=> D-Fructose 6-phosphate. Reaction R05339.
3) D-Fructose 6-phosphate <=> D-Fructose 1,6-bisphosphate. ATP + D-Fructose 6-phosphate <=> ADP + D-Fructose 1,6-bisphosphate (R00756, EC 2.7.1.11). Catalysed by 6-phosphofructokinase 2: K60_021080; ATP-dependent phosphofructokinase / diphosphate-dependent phosphofructokinase: K60_031210.
4) D-Fructose 1,6-bisphosphate <=> D-Glyceraldehyde 3-phosphate. D-Fructose 1,6-bisphosphate <=> Glycerone phosphate + D-Glyceraldehyde 3-phosphate (R01068, EC 4.1.2.13). Catalysed by fructose-bisphosphate aldolase, class II: K60_003830.

[Further reactions]
- L-Threonine => 2-Oxobutanoate. L-Threonine <=> 2-Oxobutanoate + Ammonia (R00996, EC 4.3.1.19). Catalysed by threonine dehydratase: K60_016570.
- L-Methionine => S-Adenosyl-L-methionine. Orthophosphate + Diphosphate + S-Adenosyl-L-methionine <=> ATP + L-Methionine + H2O (R00177, EC 2.5.1.6). Catalysed by S-adenosylmethionine synthetase: K60_014950.
- S-Adenosyl-L-homocysteine => S-Ribosyl-L-homocysteine. S-Adenosyl-L-homocysteine + H2O <=> S-Ribosyl-L-homocysteine + Adenine (R00194, EC 3.2.2.9). Catalysed by adenosylhomocysteine nucleosidase: K60_001030.
- O-Phospho-L-homoserine => L-Threonine. O-Phospho-L-homoserine + H2O <=> L-Threonine + Orthophosphate (R01466, EC 4.2.3.1). Catalysed by threonine synthase: K60_013890.
- L-Arogenate => L-Phenylalanine. L-Arogenate <=> L-Phenylalanine + H2O + CO2 (R00691, EC 4.2.1.51). Catalysed by prephenate dehydratase: K60_039820.
- L-Serine + L-Homocysteine => L-Cystathionine. L-Serine + L-Homocysteine <=> L-Cystathionine + H2O (R01290, EC 4.2.1.22). Catalysed by cystathionine beta-synthase: K60_011570.
- D-Ribose 5-phosphate => 5-Phospho-alpha-D-ribose 1-diphosphate. ATP + D-Ribose 5-phosphate <=> AMP + 5-Phospho-alpha-D-ribose 1-diphosphate (R01049, EC 2.7.6.1). Catalysed by ribose-phosphate pyrophosphokinase: K60_010890.
- Pyruvate => Oxaloacetate. ATP + Pyruvate + HCO3- <=> ADP + Orthophosphate + Oxaloacetate (R00344, EC 6.4.1.1). Catalysed by pyruvate carboxylase: K60_030760.
- 3-Methyl-2-oxobutanoic acid => alpha-Isopropylmalate. alpha-Isopropylmalate + CoA <=> Acetyl-CoA + 3-Methyl-2-oxobutanoic acid + H2O (R01213, EC 2.3.3.13). Catalysed by 2-isopropylmalate synthase: K60_038500.
- alpha-Isopropylmalate => (2R,3S)-3-Isopropylmalate. (2R,3S)-3-Isopropylmalate <=> alpha-Isopropylmalate (R10170, EC 4.2.1.33). Catalysed by 3-isopropylmalate/(R)-2-methylmalate dehydratase large subunit: K60_030980; 3-isopropylmalate/(R)-2-methylmalate dehydratase small subunit: K60_030970.
- (2R,3S)-3-Isopropylmalate => 4-Methyl-2-oxopentanoate. (2R,3S)-3-Isopropylmalate + NAD+ <=> 4-Methyl-2-oxopentanoate + CO2 + NADH + H+ (R10052, EC 1.1.1.85). Catalysed by 3-isopropylmalate dehydrogenase: K60_031050.
- L-Aspartate => L-Asparagine. ATP + L-Aspartate + L-Glutamine + H2O <=> AMP + Diphosphate + L-Asparagine + L-Glutamate (R00578, EC 6.3.5.4). Catalysed by asparagine synthase (glutamine-hydrolysing): K60_022830.
- L-Glutamate => L-Glutamine. ATP + L-Glutamate + Ammonia <=> ADP + Orthophosphate + L-Glutamine (R00253, EC 6.3.1.2). Catalysed by glutamine synthetase: K60_019670, K60_023030, K60_023050, K60_029610.
- L-Glutamine => L-Glutamate. 2 L-Glutamate + NADP+ <=> L-Glutamine + 2-Oxoglutarate + NADPH + H+ (R00114, EC 1.4.1.13). Catalysed by glutamate synthase (NADPH) large chain: K60_040090; glutamate synthase (NADPH) small chain: K60_040080.
- Glycine <=> L-Serine. 5,10-Methylenetetrahydrofolate + Glycine + H2O <=> Tetrahydrofolate + L-Serine (R00945, EC 2.1.2.1). Catalysed by glycine hydroxymethyltransferase: K60_000770, K60_011780.
- L-Serine => Pyruvate. L-Serine <=> Pyruvate + Ammonia (R00220, EC 4.3.1.17, 4.3.1.19). Catalysed by L-serine dehydratase: K60_000760; threonine dehydratase: K60_016570.
- 2-Oxoglutarate <=> L-Glutamate. L-Alanine + 2-Oxoglutarate <=> Pyruvate + L-Glutamate (R00258, EC 2.6.1.2). Catalysed by alanine-synthesizing transaminase: K60_003570.
- (S)-1-Pyrroline-5-carboxylate => L-Proline. L-Proline + NAD+ <=> (S)-1-Pyrroline-5-carboxylate + NADH + H+ (R01248, EC 1.5.1.2). Catalysed by pyrroline-5-carboxylate reductase: K60_005280.
- O-Phospho-L-serine => L-Cysteine. O-Phospho-L-serine + Hydrogen sulfide <=> L-Cysteine + Orthophosphate (R07274, EC 2.5.1.47). Catalysed by cysteine synthase: K60_024270, K60_038220.
- L-Histidinol => L-Histidine. L-Histidinol + 2 NAD+ + H2O <=> L-Histidine + 2 NADH + 2 H+ (R01158, EC 1.1.1.23). Catalysed by histidinol dehydrogenase: K60_016820.
- L-Leucine <=> 4-Methyl-2-oxopentanoate. L-Leucine + 2-Oxoglutarate <=> 4-Methyl-2-oxopentanoate + L-Glutamate (R01090, EC 2.6.1.42). Catalysed by branched-chain amino acid aminotransferase: K60_022920.

[Modules complete in this genome]
- Valine/isoleucine biosynthesis, pyruvate => valine / 2-oxobutanoate => isoleucine (M00019)
- Serine biosynthesis, glycerate-3P => serine (M00020)
- Cysteine biosynthesis, serine => cysteine (M00021)
- Histidine biosynthesis, PRPP => histidine (M00026)
- Ornithine biosynthesis, glutamate => ornithine (M00028)
- Citrate cycle, first carbon oxidation, oxaloacetate => 2-oxoglutarate (M00010)
- Glycolysis, core module involving three-carbon compounds (M00002)
- PRPP biosynthesis, ribose-5P => PRPP (M00005)
- Pentose phosphate pathway, non-oxidative phase, fructose-6P => ribose-5P (M00007)
- Proline biosynthesis, glutamate => proline (M00015)
- Lysine biosynthesis, succinyl-DAP pathway, aspartate => lysine (M00016)
- Methionine biosynthesis, aspartate => homoserine => methionine (M00017)
- Threonine biosynthesis, aspartate => homoserine => threonine (M00018)
- Isoleucine biosynthesis, threonine => 2-oxobutanoate => isoleucine (M00570)
- Leucine biosynthesis, 2-oxoisovalerate => 2-oxoisocaproate (M00432)
- Arginine biosynthesis, ornithine => arginine (M00844)
